One subsystem of SO4tex (BioSystemsUM/BioISO), a genome-scale metabolic model of Escherichia coli str. K-12 substr. MG1655: 140 reactions and 78 genes.

1. 2',3'-cyclic-nucleotide phosphodiesterase (UMP) (periplasm), EC 3.1.4.16
   2',3'-Cyclic UMP + H2O -> 3'-UMP + H+  (periplasm)
   Genes: cpdB

2. 3'-nucleotidase (UMP) (periplasm), EC 3.1.3.6
   3'-UMP + H2O -> Phosphate + Uridine  (periplasm)
   Genes: cpdB

3. 2',3'-cyclic-nucleotide phosphodiesterase (CMP) (periplasm), EC 3.1.4.16
   2',3'-Cyclic CMP + H2O -> 3'-cmp + H+  (periplasm)
   Genes: cpdB

4. 3'-nucleotidase (CMP) (periplasm), EC 3.1.3.6
   3'-cmp + H2O -> Cytidine + Phosphate  (periplasm)
   Genes: cpdB

5. 2',3'-cyclic-nucleotide phosphodiesterase (AMP) (periplasm), EC 3.1.4.16
   2',3'-Cyclic AMP + H2O -> 3'-AMP + H+  (periplasm)
   Genes: cpdB

6. 3'-nucleotidase (AMP) (periplasm), EC 3.1.3.6
   3'-AMP + H2O -> Adenosine + Phosphate  (periplasm)
   Genes: cpdB

7. 2',3'-cyclic-nucleotide phosphodiesterase (GMP) (periplasm), EC 3.1.4.16
   2',3'-Cyclic GMP + H2O -> 3'-GMP + H+  (periplasm)
   Genes: cpdB

8. 3'-nucleotidase (GMP) (periplasm), EC 3.1.3.6
   3'-GMP + H2O -> Guanosine + Phosphate  (periplasm)
   Genes: cpdB

9. adenylate kinase, EC 2.7.4.3
   AMP + ATP <-> 2 ADP  (cytoplasm)
   Genes: adk

10. adentylate kinase (GTP), EC 2.7.4.10, 2.7.4.4
   AMP + GTP <-> ADP + GDP  (cytoplasm)
   Genes: adk

11. adenylate cyclase, EC 4.6.1.1
   ATP -> cAMP + Diphosphate  (cytoplasm)
   Genes: cyaA

12. 3',5'-cyclic-nucleotide phosphodiesterase, EC 3.1.4.17
   cAMP + H2O -> AMP + H+  (cytoplasm)
   Genes: dosP

13. ADPribose diphosphatase, EC 3.6.1.13
   ADPribose + H2O -> AMP + 2 H+ + alpha-D-Ribose 5-phosphate  (cytoplasm)
   Genes: nudE or nudF

14. AMP nucleosidase, EC 3.2.2.4
   AMP + H2O -> Adenine + alpha-D-Ribose 5-phosphate  (cytoplasm)
   Genes: amn

15. adenine deaminase, EC 3.5.4.2
   Adenine + H+ + H2O -> Hypoxanthine + Ammonium  (cytoplasm)
   Genes: adeD

16. hypoxanthine dehydrogenase, EC 1.17.1.4
   H2O + Hypoxanthine + NAD+ -> H+ + NADH + Xanthine  (cytoplasm)
   Genes: xdhA and xdhB and xdhC

17. purine-nucleoside phosphorylase (Xanthosine), EC 2.4.2.1
   Phosphate + Xanthosine <-> alpha-D-Ribose 1-phosphate + Xanthine  (cytoplasm)
   Genes: xapA

18. purine-nucleoside phosphorylase (Adenosine), EC 2.4.2.1
   Adenosine + Phosphate <-> Adenine + alpha-D-Ribose 1-phosphate  (cytoplasm)
   Genes: deoD

19. adenine phosphoribosyltransferase, EC 2.4.2.7
   Adenine + 5-Phospho-alpha-D-ribose 1-diphosphate -> AMP + Diphosphate  (cytoplasm)
   Genes: apt

20. purine-nucleoside phosphorylase (Deoxyadenosine), EC 2.4.2.1
   Deoxyadenosine + Phosphate <-> 2-Deoxy-D-ribose 1-phosphate + Adenine  (cytoplasm)
   Genes: deoD

21. deoxyuridine phosphorylase, EC 2.4.2.1, 2.4.2.2, 2.4.2.3
   Deoxyuridine + Phosphate <-> 2-Deoxy-D-ribose 1-phosphate + Uracil  (cytoplasm)
   Genes: deoA or deoD

22. purine-nucleoside phosphorylase (Deoxyguanosine), EC 2.4.2.1
   Deoxyguanosine + Phosphate <-> 2-Deoxy-D-ribose 1-phosphate + Guanine  (cytoplasm)
   Genes: xapA or deoD

23. purine-nucleoside phosphorylase (Deoxyinosine), EC 2.4.2.1
   Deoxyinosine + Phosphate <-> 2-Deoxy-D-ribose 1-phosphate + Hypoxanthine  (cytoplasm)
   Genes: xapA or deoD

24. thymidine phosphorylase, EC 2.4.2.4
   Phosphate + Thymidine <-> 2-Deoxy-D-ribose 1-phosphate + Thymine  (cytoplasm)
   Genes: deoA

25. hypoxanthine phosphoribosyltransferase (Hypoxanthine), EC 2.4.2.8
   Hypoxanthine + 5-Phospho-alpha-D-ribose 1-diphosphate -> IMP + Diphosphate  (cytoplasm)
   Genes: gpt or hpt

26. 5'-nucleotidase (IMP), EC 3.1.3.5
   H2O + IMP -> Inosine + Phosphate  (cytoplasm)
   Genes: umpG

27. Inosine hydrolase, EC 3.2.2.8
   H2O + Inosine -> Hypoxanthine + D-Ribose  (cytoplasm)
   Genes: rihC

28. purine-nucleoside phosphorylase (Inosine), EC 2.4.2.1
   Inosine + Phosphate <-> Hypoxanthine + alpha-D-Ribose 1-phosphate  (cytoplasm)
   Genes: xapA or deoD

29. purine-nucleoside phosphorylase (Guanosine), EC 2.4.2.1
   Guanosine + Phosphate <-> Guanine + alpha-D-Ribose 1-phosphate  (cytoplasm)
   Genes: xapA or deoD

30. guanine deaminase, EC 3.5.4.3
   Guanine + H+ + H2O -> Ammonium + Xanthine  (cytoplasm)
   Genes: guaD

31. xanthine dehydrogenase, EC 1.1.1.204
   H2O + NAD+ + Xanthine -> H+ + NADH + Urate  (cytoplasm)
   Genes: xdhA and xdhB and xdhC

32. xanthine phosphoribosyltransferase, EC 2.4.2.22
   5-Phospho-alpha-D-ribose 1-diphosphate + Xanthine -> Diphosphate + Xanthosine 5'-phosphate  (cytoplasm)
   Genes: gpt

33. 5'-nucleotidase (XMP), EC 3.1.3.5
   H2O + Xanthosine 5'-phosphate -> Phosphate + Xanthosine  (cytoplasm)
   Genes: umpG

34. Xanthosine hydrolase, EC 3.2.2.8
   H2O + Xanthosine -> D-Ribose + Xanthine  (cytoplasm)
   Genes: rihC

35. guanine phosphoribosyltransferase, EC 2.4.2.8
   Guanine + 5-Phospho-alpha-D-ribose 1-diphosphate -> GMP + Diphosphate  (cytoplasm)
   Genes: gpt or hpt

36. guanylate kinase (GMP:ATP), EC 2.7.4.8
   ATP + GMP <-> ADP + GDP  (cytoplasm)
   Genes: gmk

37. 5'-nucleotidase (GMP), EC 3.1.3.5
   GMP + H2O -> Guanosine + Phosphate  (cytoplasm)
   Genes: umpG

38. guanosine kinase, EC 2.7.1.73
   ATP + Guanosine -> ADP + GMP + H+  (cytoplasm)
   Genes: gsk

39. pyrimidine-nucleoside phosphorylase (uracil), EC 2.4.2.2
   Phosphate + Uridine <-> alpha-D-Ribose 1-phosphate + Uracil  (cytoplasm)
   Genes: udp

40. dihydrouracil dehydrogenase (NAD), EC 1.3.1.1
   5,6-dihydrouracil + NAD+ <-> H+ + NADH + Uracil  (cytoplasm)
   Genes: preA and preT

41. pyrimidine oxygenase
   H+ + NADH + O2 + Uracil -> NAD+ + Ureidoacrylate peracid  (cytoplasm)
   Genes: rutA and rutF

42. peroxyureidoacrylate hydrolase, EC 3.5.1.110
   H2O + Ureidoacrylate peracid -> Carbamate + H+ + Peroxyaminoacrylate  (cytoplasm)
   Genes: rutB

43. carbamate deaminase, EC 3.5.1.110, 4.2.1.104
   Carbamate + 2 H+ -> CO2 + Ammonium  (cytoplasm)
   Genes: none (spontaneous)

44. peroxyaminoacrylate reductase
   NADH + Peroxyaminoacrylate -> 3-Aminoacrylate + H2O + NAD+  (cytoplasm)
   Genes: rutC

45. 3-aminoacrylate hydrolase, EC 3.5.1.-
   3-Aminoacrylate + H+ + H2O -> Malonate semialdehyde + Ammonium  (cytoplasm)
   Genes: rutD

46. malonic semialdehyde reductase, EC 1.1.1.-, 1.1.1.298
   H+ + Malonate semialdehyde + NADPH -> 3-Hydroxypropanoate + NADP+  (cytoplasm)
   Genes: rutE or ydfG

47. uracil phosphoribosyltransferase, EC 2.4.2.9
   5-Phospho-alpha-D-ribose 1-diphosphate + Uracil -> Diphosphate + UMP  (cytoplasm)
   Genes: upp

48. 5'-nucleotidase (UMP), EC 3.1.3.5
   H2O + UMP -> Phosphate + Uridine  (cytoplasm)
   Genes: umpG or yjjG

49. uridine kinase (GTP:Uridine), EC 2.7.1.48
   GTP + Uridine -> GDP + H+ + UMP  (cytoplasm)
   Genes: udk

50. UMP kinase, EC 2.7.4.14
   ATP + UMP <-> ADP + UDP  (cytoplasm)
   Genes: cmk or pyrH

51. insosine kinase, EC 2.7.1.73
   ATP + Inosine -> ADP + H+ + IMP  (cytoplasm)
   Genes: gsk

52. Ap4A synthetase, EC 2.7.7
   2 ATP + H+ -> P1,P4-Bis(5'-adenosyl) tetraphosphate + Diphosphate  (cytoplasm)
   Genes: lysU

53. Ap4A hydrolase, EC 3.6.1.41
   P1,P4-Bis(5'-adenosyl) tetraphosphate + H2O -> 2 ADP + 2 H+  (cytoplasm)
   Genes: apaH

54. Ap5A hydrolase, EC 3.6.1.61
   P1,P5-Bis(5'-adenosyl) pentaphosphate + H2O -> ADP + ATP + 2 H+  (cytoplasm)
   Genes: apaH

55. ATP amine hydrolysis (spontaneous), EC 3.5.4.17, 3.5.4.18
   ATP + H+ + H2O -> ITP + Ammonium  (cytoplasm)
   Genes: none (spontaneous)

56. adentylate kinase (ITP)
   AMP + ITP <-> ADP + IDP  (cytoplasm)
   Genes: adk

57. nucleoside-triphosphatase (ITP), EC 3.6.1.15
   H2O + ITP -> H+ + IDP + Phosphate  (cytoplasm)
   Genes: rsgA or yjjX

58. Nucleoside triphosphate pyrophosphorylase (itp), EC 3.6.1.19
   H2O + ITP -> H+ + IMP + Diphosphate  (cytoplasm)
   Genes: rdgB

59. CMP nucleosidase, EC 3.2.2.10
   CMP + H2O -> Cytosine + alpha-D-Ribose 5-phosphate  (cytoplasm)

60. Cytosine deaminase, EC 3.5.4.1
   Cytosine + H+ + H2O -> Ammonium + Uracil  (cytoplasm)
   Genes: codA

61. cytidylate kinase (CMP), EC 2.7.4.14
   ATP + CMP <-> ADP + CDP  (cytoplasm)
   Genes: cmk

62. nucleoside-diphosphate kinase (ATP:CDP), EC 2.7.4.6
   ATP + CDP <-> ADP + CTP  (cytoplasm)
   Genes: ndk or adk

63. nucleoside-triphosphatase (CTP), EC 3.6.1.15
   CTP + H2O -> CDP + H+ + Phosphate  (cytoplasm)
   Genes: rsgA

64. ribonucleoside-diphosphate reductase (CDP), EC 1.17.4.1
   CDP + Reduced thioredoxin -> dCDP + H2O + Oxidized thioredoxin  (cytoplasm)
   Genes: ((nrdA and nrdB) and trxA) or ((nrdA and nrdB) and trxC)

65. cytidylate kinase (dCMP), EC 2.7.4.14
   ATP + dCMP <-> ADP + dCDP  (cytoplasm)
   Genes: cmk

66. nucleoside-diphosphate kinase (ATP:dCDP), EC 2.7.4.6
   ATP + dCDP <-> ADP + dCTP  (cytoplasm)
   Genes: adk or ndk

67. dCTP deaminase, EC 3.5.4.13
   dCTP + H+ + H2O -> dUTP + Ammonium  (cytoplasm)
   Genes: dcd

68. dUTP diphosphatase, EC 3.6.1.23
   dUTP + H2O -> dUMP + H+ + Diphosphate  (cytoplasm)
   Genes: dut or nudI

69. 5'-nucleotidase (dUMP), EC 3.1.3.5
   dUMP + H2O -> Deoxyuridine + Phosphate  (cytoplasm)
   Genes: yfbR or umpG or yjjG

70. deoxyuridine kinase (ATP:Deoxyuridine), EC 2.7.1.145, 2.7.1.21
   ATP + Deoxyuridine -> ADP + dUMP + H+  (cytoplasm)
   Genes: tdk

71. thymidylate synthase, EC 2.1.1.45
   dUMP + 5,10-Methylenetetrahydrofolate -> 7,8-Dihydrofolate + dTMP  (cytoplasm)
   Genes: thyA

72. dTMP kinase, EC 2.7.4.9
   ATP + dTMP <-> ADP + dTDP  (cytoplasm)
   Genes: tmk

73. nucleoside-diphosphate kinase (ATP:dTDP), EC 2.7.4.6
   ATP + dTDP <-> ADP + dTTP  (cytoplasm)
   Genes: adk or ndk

74. Nucleoside triphosphate pyrophosphorylase (dttp), EC 3.6.1.19, 3.6.1.9
   dTTP + H2O -> dTMP + H+ + Diphosphate  (cytoplasm)
   Genes: mazG or nudI

75. 5'-nucleotidase (dTMP), EC 3.1.3.5
   dTMP + H2O -> Phosphate + Thymidine  (cytoplasm)
   Genes: yfbR or umpG or yjjG

76. thymidine kinase (ATP:thymidine), EC 2.7.1.21
   ATP + Thymidine -> ADP + dTMP + H+  (cytoplasm)
   Genes: tdk

77. nucleoside-diphosphate kinase (ATP:dUDP), EC 2.7.4.6
   ATP + dUDP <-> ADP + dUTP  (cytoplasm)
   Genes: ndk or adk

78. Nucleoside triphosphate pyrophosphorylase (dctp), EC 3.6.1.12, 3.6.1.65, 3.6.1.9
   dCTP + H2O -> dCMP + H+ + Diphosphate  (cytoplasm)
   Genes: mazG or nudI or nudG

79. 5'-nucleotidase (dCMP), EC 3.1.3.5
   dCMP + H2O -> Deoxycytidine + Phosphate  (cytoplasm)
   Genes: umpG or yfbR

80. deoxycytidine deaminase, EC 3.5.4.14
   Deoxycytidine + H+ + H2O -> Deoxyuridine + Ammonium  (cytoplasm)
   Genes: cdd

81. ribonucleoside-diphosphate reductase (CDP) (glutaredoxin)
   CDP + glutaredoxin (reduced) -> dCDP + glutaredoxin (oxidized) + H2O  (cytoplasm)
   Genes: (grxA and (nrdE and nrdF)) or (grxC and (nrdE and nrdF)) or (grxD and (nrdE and nrdF)) or (grxB and (nrdE and nrdF))

82. Nucleoside triphosphate pyrophosphorylase (ctp), EC 3.6.1.65, 3.6.1.8, 3.6.1.9
   CTP + H2O -> CMP + H+ + Diphosphate  (cytoplasm)
   Genes: nudG or mazG

83. ribonucleoside-triphosphate reductase (CTP) (flavodoxin)
   CTP + 2 Flavodoxin reduced + 2 H+ -> dCTP + 2 flavodoxin semi oxidized + H2O  (cytoplasm)
   Genes: (fldA and fpr and nrdD and nrdG) or (fldB and fpr and nrdD and nrdG) or (fldA and nrdD) or (fldB and nrdD)

84. Gp4G hydrolase
   P1,P4-Bis(5'-guanosyl) tetraphosphate + H2O -> 2 GDP + 2 H+  (cytoplasm)
   Genes: apaH

85. GTP amine hydrolysis (spontaneous)
   GTP + H+ + H2O -> Ammonium + XTP  (cytoplasm)
   Genes: none (spontaneous)

86. nucleoside-triphosphatase (XTP), EC 3.6.1.15
   H2O + XTP -> H+ + Phosphate + XDP  (cytoplasm)
   Genes: yjjX

87. Nucleoside triphosphate pyrophosphorylase (xtp), EC 3.6.1.19
   H2O + XTP -> H+ + Diphosphate + Xanthosine 5'-phosphate  (cytoplasm)
   Genes: rdgB

88. guanylate cyclase, EC 4.6.1.2
   GTP -> 3',5'-Cyclic GMP + Diphosphate  (cytoplasm)

89. 3',5'-cyclic-nucleotide phosphodiesterase, EC 3.1.4.17
   3',5'-Cyclic GMP + H2O -> GMP + H+  (cytoplasm)
   Genes: dosP

90. nucleoside-diphosphate kinase (ATP:GDP), EC 2.7.4.6
   ATP + GDP <-> ADP + GTP  (cytoplasm)
   Genes: adk or ndk

91. nucleoside-diphosphate kinase (ATP:UDP), EC 2.7.4.6
   ATP + UDP <-> ADP + UTP  (cytoplasm)
   Genes: adk or ndk

92. Nucleoside triphosphate pyrophosphorylase (utp), EC 3.6.1.8, 3.6.1.9
   H2O + UTP -> H+ + Diphosphate + UMP  (cytoplasm)
   Genes: mazG

93. ribonucleoside-triphosphate reductase (UTP) (flavodoxin)
   2 Flavodoxin reduced + 2 H+ + UTP -> dUTP + 2 flavodoxin semi oxidized + H2O  (cytoplasm)
   Genes: (fldA and fpr and nrdD and nrdG) or (fldB and fpr and nrdD and nrdG) or (fldA and nrdD) or (fldB and nrdD)

94. nicotinate-nucleotide adenylyltransferase, EC 2.7.7.18
   ATP + H+ + Nicotinate D-ribonucleotide <-> Deamino-NAD+ + Diphosphate  (cytoplasm)
   Genes: nadD

95. 5'-nucleotidase (XMP), EC 3.1.3.5
   H2O + Xanthosine 5'-phosphate -> Phosphate + Xanthosine  (periplasm)
   Genes: ushA or aphA

96. 5'-nucleotidase (IMP), EC 3.1.3.5
   H2O + IMP -> Inosine + Phosphate  (periplasm)
   Genes: ushA or aphA

97. 5'-nucleotidase (dIMP) (periplasm), EC 3.1.3.5
   dIMP + H2O -> Deoxyinosine + Phosphate  (periplasm)
   Genes: ushA or aphA

98. 5'-nucleotidase (dUMP), EC 3.1.3.5
   dUMP + H2O -> Deoxyuridine + Phosphate  (periplasm)
   Genes: ushA or aphA

99. 5'-nucleotidase (UMP), EC 3.1.3.5
   H2O + UMP -> Phosphate + Uridine  (periplasm)
   Genes: ushA or aphA

100. 5'-nucleotidase (dCMP), EC 3.1.3.5
   dCMP + H2O -> Deoxycytidine + Phosphate  (periplasm)
   Genes: ushA or aphA

101. 5'-nucleotidase (CMP), EC 3.1.3.5
   CMP + H2O -> Cytidine + Phosphate  (cytoplasm)
   Genes: umpG

102. cytidine deaminase, EC 3.5.4.5
   Cytidine + H+ + H2O -> Ammonium + Uridine  (cytoplasm)
   Genes: cdd

103. cytidine kinase (GTP), EC 2.7.1.213, 2.7.1.48
   Cytidine + GTP -> CMP + GDP + H+  (cytoplasm)
   Genes: udk

104. 5'-nucleotidase (CMP), EC 3.1.3.5
   CMP + H2O -> Cytidine + Phosphate  (periplasm)
   Genes: ushA or aphA

105. 5'-nucleotidase (dTMP), EC 3.1.3.5
   dTMP + H2O -> Phosphate + Thymidine  (periplasm)
   Genes: ushA or aphA

106. 5'-nucleotidase (dAMP), EC 3.1.3.5
   dAMP + H2O -> Deoxyadenosine + Phosphate  (periplasm)
   Genes: ushA or aphA

107. 5'-nucleotidase (AMP), EC 3.1.3.5
   AMP + H2O -> Adenosine + Phosphate  (cytoplasm)
   Genes: umpG

108. Adenosine deaminase, EC 3.5.4.4
   Adenosine + H+ + H2O -> Inosine + Ammonium  (cytoplasm)
   Genes: add

109. adenosine kinase, EC 2.7.1.20
   Adenosine + ATP -> ADP + AMP + H+  (cytoplasm)
   Genes: adk

110. 5'-nucleotidase (AMP), EC 3.1.3.5
   AMP + H2O -> Adenosine + Phosphate  (periplasm)
   Genes: ushA or aphA

111. 5'-nucleotidase (dGMP), EC 3.1.3.5
   dGMP + H2O -> Deoxyguanosine + Phosphate  (periplasm)
   Genes: ushA or aphA

112. 5'-nucleotidase (GMP), EC 3.1.3.5
   GMP + H2O -> Guanosine + Phosphate  (periplasm)
   Genes: ushA or aphA

113. nucleoside-triphosphatase (ATP), EC 3.6.1.15
   ATP + H2O -> ADP + H+ + Phosphate  (cytoplasm)
   Genes: hscC or rsgA

114. nucleoside-triphosphatase (GTP), EC 3.6.1.15
   GTP + H2O -> GDP + H+ + Phosphate  (cytoplasm)
   Genes: rsgA

115. nucleoside-triphosphatase (GTP) (periplasm), EC 3.6.1.15
   GTP + H2O -> GDP + H+ + Phosphate  (periplasm)
   Genes: appA

116. Nucleoside triphosphate pyrophosphorylase (gtp), EC 3.6.1.-, 3.6.1.8, 3.6.1.9
   GTP + H2O -> GMP + H+ + Diphosphate  (cytoplasm)
   Genes: mutT or mazG

117. Nucleoside triphosphate pyrophosphorylase (atp), EC 3.6.1.8, 3.6.1.9
   ATP + H2O -> AMP + H+ + Diphosphate  (cytoplasm)
   Genes: mazG

118. Nucleoside triphosphate tripolyhydrolase, EC 3.1.5.1
   GTP + H2O -> Guanosine + Inorganic triphosphate  (cytoplasm)
   Genes: dgt

119. ribonucleoside-diphosphate reductase (ADP), EC 1.17.4.1
   ADP + Reduced thioredoxin -> dADP + H2O + Oxidized thioredoxin  (cytoplasm)
   Genes: ((nrdA and nrdB) and trxC) or ((nrdA and nrdB) and trxA)

120. deoxyadenylate kinase, EC 2.7.4.11
   ATP + dAMP <-> ADP + dADP  (cytoplasm)
   Genes: adk

121. nucleoside-diphosphate kinase (ATP:dADP), EC 2.7.4.6
   ATP + dADP <-> ADP + dATP  (cytoplasm)
   Genes: adk or ndk

122. dATP amine hydrolysis (spontaneous)
   dATP + H+ + H2O -> dITP + Ammonium  (cytoplasm)
   Genes: none (spontaneous)

123. nucleoside-triphosphatase (dITP), EC 3.6.1.15
   dITP + H2O -> dIDP + H+ + Phosphate  (cytoplasm)
   Genes: yjjX

124. Nucleoside triphosphate pyrophosphorylase (ditp), EC 3.6.1.19
   dITP + H2O -> dIMP + H+ + Diphosphate  (cytoplasm)
   Genes: rdgB

125. 5'-nucleotidase (dIMP), EC 3.1.3.5
   dIMP + H2O -> Deoxyinosine + Phosphate  (cytoplasm)
   Genes: yfbR or umpG

126. Nucleoside triphosphate pyrophosphorylase (datp), EC 3.6.1.19, 3.6.1.9
   dATP + H2O -> dAMP + H+ + Diphosphate  (cytoplasm)
   Genes: mazG or nudB

127. 5'-nucleotidase (dAMP), EC 3.1.3.5
   dAMP + H2O -> Deoxyadenosine + Phosphate  (cytoplasm)
   Genes: yfbR or umpG

128. Deoxyadenosine deaminase, EC 3.5.4.4
   Deoxyadenosine + H+ + H2O -> Deoxyinosine + Ammonium  (cytoplasm)
   Genes: add

129. ribonucleoside-diphosphate reductase (ADP) (glutaredoxin)
   ADP + glutaredoxin (reduced) -> dADP + glutaredoxin (oxidized) + H2O  (cytoplasm)
   Genes: (grxB and (nrdE and nrdF)) or (grxC and (nrdE and nrdF)) or (grxD and (nrdE and nrdF)) or (grxA and (nrdE and nrdF))

130. ribonucleoside-diphosphate reductase (GDP), EC 1.17.4.1
   GDP + Reduced thioredoxin -> dGDP + H2O + Oxidized thioredoxin  (cytoplasm)
   Genes: ((nrdA and nrdB) and trxA) or ((nrdA and nrdB) and trxC)

131. deoxyguanylate kinase (dGMP:ATP), EC 2.7.4.8
   ATP + dGMP <-> ADP + dGDP  (cytoplasm)
   Genes: gmk

132. nucleoside-diphosphate kinase (ATP:dGDP), EC 2.7.4.6
   ATP + dGDP <-> ADP + dGTP  (cytoplasm)
   Genes: adk or ndk

133. Nucleoside triphosphate pyrophosphorylase (dgtp), EC 3.6.1.-, 3.6.1.19, 3.6.1.9
   dGTP + H2O -> dGMP + H+ + Diphosphate  (cytoplasm)
   Genes: mutT or mazG

134. 5'-nucleotidase (dGMP), EC 3.1.3.5
   dGMP + H2O -> Deoxyguanosine + Phosphate  (cytoplasm)
   Genes: yfbR or umpG

135. Nucleoside triphosphate tripolyhydrolase, EC 3.1.5.1
   dGTP + H2O -> Deoxyguanosine + Inorganic triphosphate  (cytoplasm)
   Genes: dgt

136. ribonucleoside-diphosphate reductase (GDP) (glutaredoxin)
   GDP + glutaredoxin (reduced) -> dGDP + glutaredoxin (oxidized) + H2O  (cytoplasm)
   Genes: (grxA and (nrdE and nrdF)) or (grxC and (nrdE and nrdF)) or (grxB and (nrdE and nrdF)) or (grxD and (nrdE and nrdF))

137. ribonucleoside-diphosphate reductase (UDP), EC 1.17.4.1
   Reduced thioredoxin + UDP -> dUDP + H2O + Oxidized thioredoxin  (cytoplasm)
   Genes: ((nrdA and nrdB) and trxA) or ((nrdA and nrdB) and trxC)

138. ribonucleoside-diphosphate reductase (UDP) (glutaredoxin)
   glutaredoxin (reduced) + UDP -> dUDP + glutaredoxin (oxidized) + H2O  (cytoplasm)
   Genes: (grxA and (nrdE and nrdF)) or (grxB and (nrdE and nrdF)) or (grxC and (nrdE and nrdF)) or (grxD and (nrdE and nrdF))

139. ribonucleoside-triphosphate reductase (ATP) (flavodoxin)
   ATP + 2 Flavodoxin reduced + 2 H+ -> dATP + 2 flavodoxin semi oxidized + H2O  (cytoplasm)
   Genes: (fldA and fpr and nrdD and nrdG) or (fldB and fpr and nrdD and nrdG) or (fldA and nrdD) or (fldB and nrdD)

140. ribonucleoside-triphosphate reductase (GTP) (flavodoxin)
   2 Flavodoxin reduced + GTP + 2 H+ -> dGTP + 2 flavodoxin semi oxidized + H2O  (cytoplasm)
   Genes: (fldA and fpr and nrdD and nrdG) or (fldB and fpr and nrdD and nrdG) or (fldA and nrdD) or (fldB and nrdD)

Genes: cpdB, rutD, add, adeD, adk, cyaA, nudE, nudF, apt, amn, apaH, lysU, codA, cdd, udk, cmk, dcd, gmk, tmk, preA, preT, tdk, deoA, deoD, dut, nudI, gsk, guaD, gpt, hpt, xdhA, xdhB, xdhC, rihC, rutE, ydfG, ndk, nadD, yfbR, umpG, yjjG, ushA, aphA, hscC, rsgA, yjjX, appA, mutT, mazG, rdgB, nudG, nudB, dgt, dosP, rutC, xapA, udp, rutA, rutF, nrdA, nrdB, trxC, trxA, grxB, nrdE, nrdF, grxC, grxD, grxA, fldA, fpr, nrdD, nrdG, fldB, thyA, pyrH, upp, rutB

Subsystem: Nucleotide Salvage Pathway